Phosphatidate phosphatase LPIN1 (gene LPIN1, UniProt Q14693, HMDBP11805, locus 2p25.1); also called Lipin-1 (part 38 of 86)

Organism: Homo sapiens

Pathways
De Novo Triacylglycerol Biosynthesis TG(20:0/i-24:0/i-14:0) (SMP34408); De Novo Triacylglycerol Biosynthesis TG(20:0/i-24:0/i-15:0) (SMP34409); De Novo Triacylglycerol Biosynthesis TG(20:0/i-24:0/i-16:0) (SMP34410); De Novo Triacylglycerol Biosynthesis TG(20:0/i-24:0/i-17:0) (SMP34411); De Novo Triacylglycerol Biosynthesis TG(20:0/i-24:0/i-18:0) (SMP34412); De Novo Triacylglycerol Biosynthesis TG(20:0/i-24:0/i-19:0) (SMP34413); De Novo Triacylglycerol Biosynthesis TG(20:0/i-24:0/i-20:0) (SMP34414); De Novo Triacylglycerol Biosynthesis TG(20:0/i-24:0/i-21:0) (SMP34415); De Novo Triacylglycerol Biosynthesis TG(20:0/i-24:0/i-22:0) (SMP34416); De Novo Triacylglycerol Biosynthesis TG(20:0/i-24:0/i-24:0) (SMP34417); De Novo Triacylglycerol Biosynthesis TG(20:1(11Z)/14:0/18:2(9Z,12Z)) (SMP22570); De Novo Triacylglycerol Biosynthesis TG(20:1(11Z)/14:0/18:3(6Z,9Z,12Z)) (SMP22571); De Novo Triacylglycerol Biosynthesis TG(20:1(11Z)/14:0/18:3(9Z,12Z,15Z)) (SMP22576); De Novo Triacylglycerol Biosynthesis TG(20:1(11Z)/14:0/18:4(6Z,9Z,12Z,15Z)) (SMP22577); De Novo Triacylglycerol Biosynthesis TG(20:1(11Z)/14:0/20:1(11Z)) (SMP22566); De Novo Triacylglycerol Biosynthesis TG(20:1(11Z)/14:0/20:2(11Z,14Z)) (SMP34418); De Novo Triacylglycerol Biosynthesis TG(20:1(11Z)/14:0/20:3(5Z,8Z,11Z)) (SMP22567); De Novo Triacylglycerol Biosynthesis TG(20:1(11Z)/14:0/20:3(8Z,11Z,14Z)) (SMP34419); De Novo Triacylglycerol Biosynthesis TG(20:1(11Z)/14:0/20:4(5Z,8Z,11Z,14Z)) (SMP22572); De Novo Triacylglycerol Biosynthesis TG(20:1(11Z)/14:0/20:4(8Z,11Z,14Z,17Z)) (SMP22578); De Novo Triacylglycerol Biosynthesis TG(20:1(11Z)/14:0/20:5(5Z,8Z,11Z,14Z,17Z)) (SMP22579); De Novo Triacylglycerol Biosynthesis TG(20:1(11Z)/14:0/22:1(13Z)) (SMP22568); De Novo Triacylglycerol Biosynthesis TG(20:1(11Z)/14:0/22:2(13Z,16Z)) (SMP22573); De Novo Triacylglycerol Biosynthesis TG(20:1(11Z)/14:0/22:4(7Z,10Z,13Z,16Z)) (SMP22574); De Novo Triacylglycerol Biosynthesis TG(20:1(11Z)/14:0/22:5(4Z,7Z,10Z,13Z,16Z)) (SMP22575); De Novo Triacylglycerol Biosynthesis TG(20:1(11Z)/14:0/22:5(7Z,10Z,13Z,16Z,19Z)) (SMP22580); De Novo Triacylglycerol Biosynthesis TG(20:1(11Z)/14:0/22:6(4Z,7Z,10Z,13Z,16Z,19Z)) (SMP22581); De Novo Triacylglycerol Biosynthesis TG(20:1(11Z)/14:0/24:1(15Z)) (SMP22569); De Novo Triacylglycerol Biosynthesis TG(20:1(11Z)/14:1(9Z)/18:2(9Z,12Z)) (SMP22681); De Novo Triacylglycerol Biosynthesis TG(20:1(11Z)/14:1(9Z)/18:3(6Z,9Z,12Z)) (SMP22682); De Novo Triacylglycerol Biosynthesis TG(20:1(11Z)/14:1(9Z)/18:3(9Z,12Z,15Z)) (SMP22687); De Novo Triacylglycerol Biosynthesis TG(20:1(11Z)/14:1(9Z)/18:4(6Z,9Z,12Z,15Z)) (SMP22688); De Novo Triacylglycerol Biosynthesis TG(20:1(11Z)/14:1(9Z)/20:1(11Z)) (SMP22677); De Novo Triacylglycerol Biosynthesis TG(20:1(11Z)/14:1(9Z)/20:2(11Z,14Z)) (SMP34420); De Novo Triacylglycerol Biosynthesis TG(20:1(11Z)/14:1(9Z)/20:3(5Z,8Z,11Z)) (SMP22678); De Novo Triacylglycerol Biosynthesis TG(20:1(11Z)/14:1(9Z)/20:3(8Z,11Z,14Z)) (SMP34421); De Novo Triacylglycerol Biosynthesis TG(20:1(11Z)/14:1(9Z)/20:4(5Z,8Z,11Z,14Z)) (SMP22683); De Novo Triacylglycerol Biosynthesis TG(20:1(11Z)/14:1(9Z)/20:4(8Z,11Z,14Z,17Z)) (SMP22689); De Novo Triacylglycerol Biosynthesis TG(20:1(11Z)/14:1(9Z)/20:5(5Z,8Z,11Z,14Z,17Z)) (SMP22690); De Novo Triacylglycerol Biosynthesis TG(20:1(11Z)/14:1(9Z)/22:1(13Z)) (SMP22679); De Novo Triacylglycerol Biosynthesis TG(20:1(11Z)/14:1(9Z)/22:2(13Z,16Z)) (SMP22684); De Novo Triacylglycerol Biosynthesis TG(20:1(11Z)/14:1(9Z)/22:4(7Z,10Z,13Z,16Z)) (SMP22685); De Novo Triacylglycerol Biosynthesis TG(20:1(11Z)/14:1(9Z)/22:5(4Z,7Z,10Z,13Z,16Z)) (SMP22686); De Novo Triacylglycerol Biosynthesis TG(20:1(11Z)/14:1(9Z)/22:5(7Z,10Z,13Z,16Z,19Z)) (SMP22691); De Novo Triacylglycerol Biosynthesis TG(20:1(11Z)/14:1(9Z)/22:6(4Z,7Z,10Z,13Z,16Z,19Z)) (SMP22692); De Novo Triacylglycerol Biosynthesis TG(20:1(11Z)/14:1(9Z)/24:1(15Z)) (SMP22680); De Novo Triacylglycerol Biosynthesis TG(20:1(11Z)/15:0/18:2(9Z,12Z)) (SMP22586); De Novo Triacylglycerol Biosynthesis TG(20:1(11Z)/15:0/18:3(6Z,9Z,12Z)) (SMP22587); De Novo Triacylglycerol Biosynthesis TG(20:1(11Z)/15:0/18:3(9Z,12Z,15Z)) (SMP22592); De Novo Triacylglycerol Biosynthesis TG(20:1(11Z)/15:0/18:4(6Z,9Z,12Z,15Z)) (SMP22593); De Novo Triacylglycerol Biosynthesis TG(20:1(11Z)/15:0/20:1(11Z)) (SMP22582); De Novo Triacylglycerol Biosynthesis TG(20:1(11Z)/15:0/20:2(11Z,14Z)) (SMP34422); De Novo Triacylglycerol Biosynthesis TG(20:1(11Z)/15:0/20:3(5Z,8Z,11Z)) (SMP22583); De Novo Triacylglycerol Biosynthesis TG(20:1(11Z)/15:0/20:3(8Z,11Z,14Z)) (SMP34423); De Novo Triacylglycerol Biosynthesis TG(20:1(11Z)/15:0/20:4(5Z,8Z,11Z,14Z)) (SMP22588); De Novo Triacylglycerol Biosynthesis TG(20:1(11Z)/15:0/20:4(8Z,11Z,14Z,17Z)) (SMP22594); De Novo Triacylglycerol Biosynthesis TG(20:1(11Z)/15:0/20:5(5Z,8Z,11Z,14Z,17Z)) (SMP22595); De Novo Triacylglycerol Biosynthesis TG(20:1(11Z)/15:0/22:1(13Z)) (SMP22584); De Novo Triacylglycerol Biosynthesis TG(20:1(11Z)/15:0/22:2(13Z,16Z)) (SMP22589); De Novo Triacylglycerol Biosynthesis TG(20:1(11Z)/15:0/22:4(7Z,10Z,13Z,16Z)) (SMP22590); De Novo Triacylglycerol Biosynthesis TG(20:1(11Z)/15:0/22:5(4Z,7Z,10Z,13Z,16Z)) (SMP22591); De Novo Triacylglycerol Biosynthesis TG(20:1(11Z)/15:0/22:5(7Z,10Z,13Z,16Z,19Z)) (SMP22596); De Novo Triacylglycerol Biosynthesis TG(20:1(11Z)/15:0/22:6(4Z,7Z,10Z,13Z,16Z,19Z)) (SMP22597); De Novo Triacylglycerol Biosynthesis TG(20:1(11Z)/15:0/24:1(15Z)) (SMP22585); De Novo Triacylglycerol Biosynthesis TG(20:1(11Z)/16:0/18:2(9Z,12Z)) (SMP22602); De Novo Triacylglycerol Biosynthesis TG(20:1(11Z)/16:0/18:3(6Z,9Z,12Z)) (SMP22603); De Novo Triacylglycerol Biosynthesis TG(20:1(11Z)/16:0/18:3(9Z,12Z,15Z)) (SMP22608); De Novo Triacylglycerol Biosynthesis TG(20:1(11Z)/16:0/18:4(6Z,9Z,12Z,15Z)) (SMP22609); De Novo Triacylglycerol Biosynthesis TG(20:1(11Z)/16:0/20:1(11Z)) (SMP22598); De Novo Triacylglycerol Biosynthesis TG(20:1(11Z)/16:0/20:2(11Z,14Z)) (SMP34424); De Novo Triacylglycerol Biosynthesis TG(20:1(11Z)/16:0/20:3(5Z,8Z,11Z)) (SMP22599); De Novo Triacylglycerol Biosynthesis TG(20:1(11Z)/16:0/20:3(8Z,11Z,14Z)) (SMP34425); De Novo Triacylglycerol Biosynthesis TG(20:1(11Z)/16:0/20:4(5Z,8Z,11Z,14Z)) (SMP22604); De Novo Triacylglycerol Biosynthesis TG(20:1(11Z)/16:0/20:4(8Z,11Z,14Z,17Z)) (SMP22610); De Novo Triacylglycerol Biosynthesis TG(20:1(11Z)/16:0/20:5(5Z,8Z,11Z,14Z,17Z)) (SMP22611); De Novo Triacylglycerol Biosynthesis TG(20:1(11Z)/16:0/22:1(13Z)) (SMP22600); De Novo Triacylglycerol Biosynthesis TG(20:1(11Z)/16:0/22:2(13Z,16Z)) (SMP22605); De Novo Triacylglycerol Biosynthesis TG(20:1(11Z)/16:0/22:4(7Z,10Z,13Z,16Z)) (SMP22606); De Novo Triacylglycerol Biosynthesis TG(20:1(11Z)/16:0/22:5(4Z,7Z,10Z,13Z,16Z)) (SMP22607); De Novo Triacylglycerol Biosynthesis TG(20:1(11Z)/16:0/22:5(7Z,10Z,13Z,16Z,19Z)) (SMP22612); De Novo Triacylglycerol Biosynthesis TG(20:1(11Z)/16:0/22:6(4Z,7Z,10Z,13Z,16Z,19Z)) (SMP22613); De Novo Triacylglycerol Biosynthesis TG(20:1(11Z)/16:0/24:1(15Z)) (SMP22601); De Novo Triacylglycerol Biosynthesis TG(20:1(11Z)/16:1(9Z)/18:2(9Z,12Z)) (SMP22697); De Novo Triacylglycerol Biosynthesis TG(20:1(11Z)/16:1(9Z)/18:3(6Z,9Z,12Z)) (SMP22698); De Novo Triacylglycerol Biosynthesis TG(20:1(11Z)/16:1(9Z)/18:3(9Z,12Z,15Z)) (SMP22703); De Novo Triacylglycerol Biosynthesis TG(20:1(11Z)/16:1(9Z)/18:4(6Z,9Z,12Z,15Z)) (SMP22704); De Novo Triacylglycerol Biosynthesis TG(20:1(11Z)/16:1(9Z)/20:1(11Z)) (SMP22693); De Novo Triacylglycerol Biosynthesis TG(20:1(11Z)/16:1(9Z)/20:2(11Z,14Z)) (SMP34426); De Novo Triacylglycerol Biosynthesis TG(20:1(11Z)/16:1(9Z)/20:3(5Z,8Z,11Z)) (SMP22694); De Novo Triacylglycerol Biosynthesis TG(20:1(11Z)/16:1(9Z)/20:3(8Z,11Z,14Z)) (SMP34427); De Novo Triacylglycerol Biosynthesis TG(20:1(11Z)/16:1(9Z)/20:4(5Z,8Z,11Z,14Z)) (SMP22699); De Novo Triacylglycerol Biosynthesis TG(20:1(11Z)/16:1(9Z)/20:4(8Z,11Z,14Z,17Z)) (SMP22705); De Novo Triacylglycerol Biosynthesis TG(20:1(11Z)/16:1(9Z)/20:5(5Z,8Z,11Z,14Z,17Z)) (SMP22706); De Novo Triacylglycerol Biosynthesis TG(20:1(11Z)/16:1(9Z)/22:1(13Z)) (SMP22695); De Novo Triacylglycerol Biosynthesis TG(20:1(11Z)/16:1(9Z)/22:2(13Z,16Z)) (SMP22700); De Novo Triacylglycerol Biosynthesis TG(20:1(11Z)/16:1(9Z)/22:4(7Z,10Z,13Z,16Z)) (SMP22701); De Novo Triacylglycerol Biosynthesis TG(20:1(11Z)/16:1(9Z)/22:5(4Z,7Z,10Z,13Z,16Z)) (SMP22702); De Novo Triacylglycerol Biosynthesis TG(20:1(11Z)/16:1(9Z)/22:5(7Z,10Z,13Z,16Z,19Z)) (SMP22707); De Novo Triacylglycerol Biosynthesis TG(20:1(11Z)/16:1(9Z)/22:6(4Z,7Z,10Z,13Z,16Z,19Z)) (SMP22708); De Novo Triacylglycerol Biosynthesis TG(20:1(11Z)/16:1(9Z)/24:1(15Z)) (SMP22696); De Novo Triacylglycerol Biosynthesis TG(20:1(11Z)/18:0/18:2(9Z,12Z)) (SMP22618); De Novo Triacylglycerol Biosynthesis TG(20:1(11Z)/18:0/18:3(6Z,9Z,12Z)) (SMP22619); De Novo Triacylglycerol Biosynthesis TG(20:1(11Z)/18:0/18:3(9Z,12Z,15Z)) (SMP22624); De Novo Triacylglycerol Biosynthesis TG(20:1(11Z)/18:0/18:4(6Z,9Z,12Z,15Z)) (SMP22625); De Novo Triacylglycerol Biosynthesis TG(20:1(11Z)/18:0/20:1(11Z)) (SMP22614); De Novo Triacylglycerol Biosynthesis TG(20:1(11Z)/18:0/20:2(11Z,14Z)) (SMP34428); De Novo Triacylglycerol Biosynthesis TG(20:1(11Z)/18:0/20:3(5Z,8Z,11Z)) (SMP22615); De Novo Triacylglycerol Biosynthesis TG(20:1(11Z)/18:0/20:3(8Z,11Z,14Z)) (SMP34429); De Novo Triacylglycerol Biosynthesis TG(20:1(11Z)/18:0/20:4(5Z,8Z,11Z,14Z)) (SMP22620); De Novo Triacylglycerol Biosynthesis TG(20:1(11Z)/18:0/20:4(8Z,11Z,14Z,17Z)) (SMP22626); De Novo Triacylglycerol Biosynthesis TG(20:1(11Z)/18:0/20:5(5Z,8Z,11Z,14Z,17Z)) (SMP22627); De Novo Triacylglycerol Biosynthesis TG(20:1(11Z)/18:0/22:1(13Z)) (SMP22616); De Novo Triacylglycerol Biosynthesis TG(20:1(11Z)/18:0/22:2(13Z,16Z)) (SMP22621); De Novo Triacylglycerol Biosynthesis TG(20:1(11Z)/18:0/22:4(7Z,10Z,13Z,16Z)) (SMP22622); De Novo Triacylglycerol Biosynthesis TG(20:1(11Z)/18:0/22:5(4Z,7Z,10Z,13Z,16Z)) (SMP22623); De Novo Triacylglycerol Biosynthesis TG(20:1(11Z)/18:0/22:5(7Z,10Z,13Z,16Z,19Z)) (SMP22628); De Novo Triacylglycerol Biosynthesis TG(20:1(11Z)/18:0/22:6(4Z,7Z,10Z,13Z,16Z,19Z)) (SMP22629); De Novo Triacylglycerol Biosynthesis TG(20:1(11Z)/18:0/24:1(15Z)) (SMP22617); De Novo Triacylglycerol Biosynthesis TG(20:1(11Z)/18:1(11Z)/18:2(9Z,12Z)) (SMP22713); De Novo Triacylglycerol Biosynthesis TG(20:1(11Z)/18:1(11Z)/18:3(6Z,9Z,12Z)) (SMP22714); De Novo Triacylglycerol Biosynthesis TG(20:1(11Z)/18:1(11Z)/18:3(9Z,12Z,15Z)) (SMP22719); De Novo Triacylglycerol Biosynthesis TG(20:1(11Z)/18:1(11Z)/18:4(6Z,9Z,12Z,15Z)) (SMP22720); De Novo Triacylglycerol Biosynthesis TG(20:1(11Z)/18:1(11Z)/20:1(11Z)) (SMP22709); De Novo Triacylglycerol Biosynthesis TG(20:1(11Z)/18:1(11Z)/20:2(11Z,14Z)) (SMP34430); De Novo Triacylglycerol Biosynthesis TG(20:1(11Z)/18:1(11Z)/20:3(5Z,8Z,11Z)) (SMP22710); De Novo Triacylglycerol Biosynthesis TG(20:1(11Z)/18:1(11Z)/20:3(8Z,11Z,14Z)) (SMP34431); De Novo Triacylglycerol Biosynthesis TG(20:1(11Z)/18:1(11Z)/20:4(5Z,8Z,11Z,14Z)) (SMP22715); De Novo Triacylglycerol Biosynthesis TG(20:1(11Z)/18:1(11Z)/20:4(8Z,11Z,14Z,17Z)) (SMP22721); De Novo Triacylglycerol Biosynthesis TG(20:1(11Z)/18:1(11Z)/20:5(5Z,8Z,11Z,14Z,17Z)) (SMP22722); De Novo Triacylglycerol Biosynthesis TG(20:1(11Z)/18:1(11Z)/22:1(13Z)) (SMP22711); De Novo Triacylglycerol Biosynthesis TG(20:1(11Z)/18:1(11Z)/22:2(13Z,16Z)) (SMP22716); De Novo Triacylglycerol Biosynthesis TG(20:1(11Z)/18:1(11Z)/22:4(7Z,10Z,13Z,16Z)) (SMP22717); De Novo Triacylglycerol Biosynthesis TG(20:1(11Z)/18:1(11Z)/22:5(4Z,7Z,10Z,13Z,16Z)) (SMP22718); De Novo Triacylglycerol Biosynthesis TG(20:1(11Z)/18:1(11Z)/22:5(7Z,10Z,13Z,16Z,19Z)) (SMP22723); De Novo Triacylglycerol Biosynthesis TG(20:1(11Z)/18:1(11Z)/22:6(4Z,7Z,10Z,13Z,16Z,19Z)) (SMP22724); De Novo Triacylglycerol Biosynthesis TG(20:1(11Z)/18:1(11Z)/24:1(15Z)) (SMP22712); De Novo Triacylglycerol Biosynthesis TG(20:1(11Z)/18:1(9Z)/18:2(9Z,12Z)) (SMP22729); De Novo Triacylglycerol Biosynthesis TG(20:1(11Z)/18:1(9Z)/18:3(6Z,9Z,12Z)) (SMP22730); De Novo Triacylglycerol Biosynthesis TG(20:1(11Z)/18:1(9Z)/18:3(9Z,12Z,15Z)) (SMP22735); De Novo Triacylglycerol Biosynthesis TG(20:1(11Z)/18:1(9Z)/18:4(6Z,9Z,12Z,15Z)) (SMP22736); De Novo Triacylglycerol Biosynthesis TG(20:1(11Z)/18:1(9Z)/20:1(11Z)) (SMP22725); De Novo Triacylglycerol Biosynthesis TG(20:1(11Z)/18:1(9Z)/20:2(11Z,14Z)) (SMP34432); De Novo Triacylglycerol Biosynthesis TG(20:1(11Z)/18:1(9Z)/20:3(5Z,8Z,11Z)) (SMP22726); De Novo Triacylglycerol Biosynthesis TG(20:1(11Z)/18:1(9Z)/20:3(8Z,11Z,14Z)) (SMP34433); De Novo Triacylglycerol Biosynthesis TG(20:1(11Z)/18:1(9Z)/20:4(5Z,8Z,11Z,14Z)) (SMP22731); De Novo Triacylglycerol Biosynthesis TG(20:1(11Z)/18:1(9Z)/20:4(8Z,11Z,14Z,17Z)) (SMP22737); De Novo Triacylglycerol Biosynthesis TG(20:1(11Z)/18:1(9Z)/20:5(5Z,8Z,11Z,14Z,17Z)) (SMP22738); De Novo Triacylglycerol Biosynthesis TG(20:1(11Z)/18:1(9Z)/22:1(13Z)) (SMP22727); De Novo Triacylglycerol Biosynthesis TG(20:1(11Z)/18:1(9Z)/22:2(13Z,16Z)) (SMP22732); De Novo Triacylglycerol Biosynthesis TG(20:1(11Z)/18:1(9Z)/22:4(7Z,10Z,13Z,16Z)) (SMP22733); De Novo Triacylglycerol Biosynthesis TG(20:1(11Z)/18:1(9Z)/22:5(4Z,7Z,10Z,13Z,16Z)) (SMP22734); De Novo Triacylglycerol Biosynthesis TG(20:1(11Z)/18:1(9Z)/22:5(7Z,10Z,13Z,16Z,19Z)) (SMP22739); De Novo Triacylglycerol Biosynthesis TG(20:1(11Z)/18:1(9Z)/22:6(4Z,7Z,10Z,13Z,16Z,19Z)) (SMP22740); De Novo Triacylglycerol Biosynthesis TG(20:1(11Z)/18:1(9Z)/24:1(15Z)) (SMP22728); De Novo Triacylglycerol Biosynthesis TG(20:1(11Z)/18:2(9Z,12Z)/18:2(9Z,12Z)) (SMP22807); De Novo Triacylglycerol Biosynthesis TG(20:1(11Z)/18:2(9Z,12Z)/18:3(6Z,9Z,12Z)) (SMP22808); De Novo Triacylglycerol Biosynthesis TG(20:1(11Z)/18:2(9Z,12Z)/18:3(9Z,12Z,15Z)) (SMP22813); De Novo Triacylglycerol Biosynthesis TG(20:1(11Z)/18:2(9Z,12Z)/18:4(6Z,9Z,12Z,15Z)) (SMP22814); De Novo Triacylglycerol Biosynthesis TG(20:1(11Z)/18:2(9Z,12Z)/20:1(11Z)) (SMP22803); De Novo Triacylglycerol Biosynthesis TG(20:1(11Z)/18:2(9Z,12Z)/20:2(11Z,14Z)) (SMP34434); De Novo Triacylglycerol Biosynthesis TG(20:1(11Z)/18:2(9Z,12Z)/20:3(5Z,8Z,11Z)) (SMP22804); De Novo Triacylglycerol Biosynthesis TG(20:1(11Z)/18:2(9Z,12Z)/20:3(8Z,11Z,14Z)) (SMP34435); De Novo Triacylglycerol Biosynthesis TG(20:1(11Z)/18:2(9Z,12Z)/20:4(5Z,8Z,11Z,14Z)) (SMP22809); De Novo Triacylglycerol Biosynthesis TG(20:1(11Z)/18:2(9Z,12Z)/20:4(8Z,11Z,14Z,17Z)) (SMP22815); De Novo Triacylglycerol Biosynthesis TG(20:1(11Z)/18:2(9Z,12Z)/20:5(5Z,8Z,11Z,14Z,17Z)) (SMP22816); De Novo Triacylglycerol Biosynthesis TG(20:1(11Z)/18:2(9Z,12Z)/22:1(13Z)) (SMP22805); De Novo Triacylglycerol Biosynthesis TG(20:1(11Z)/18:2(9Z,12Z)/22:2(13Z,16Z)) (SMP22810); De Novo Triacylglycerol Biosynthesis TG(20:1(11Z)/18:2(9Z,12Z)/22:4(7Z,10Z,13Z,16Z)) (SMP22811); De Novo Triacylglycerol Biosynthesis TG(20:1(11Z)/18:2(9Z,12Z)/22:5(4Z,7Z,10Z,13Z,16Z)) (SMP22812); De Novo Triacylglycerol Biosynthesis TG(20:1(11Z)/18:2(9Z,12Z)/22:5(7Z,10Z,13Z,16Z,19Z)) (SMP22817); De Novo Triacylglycerol Biosynthesis TG(20:1(11Z)/18:2(9Z,12Z)/22:6(4Z,7Z,10Z,13Z,16Z,19Z)) (SMP22818); De Novo Triacylglycerol Biosynthesis TG(20:1(11Z)/18:2(9Z,12Z)/24:1(15Z)) (SMP22806); De Novo Triacylglycerol Biosynthesis TG(20:1(11Z)/18:3(6Z,9Z,12Z)/18:2(9Z,12Z)) (SMP22823); De Novo Triacylglycerol Biosynthesis TG(20:1(11Z)/18:3(6Z,9Z,12Z)/18:3(6Z,9Z,12Z)) (SMP22824); De Novo Triacylglycerol Biosynthesis TG(20:1(11Z)/18:3(6Z,9Z,12Z)/18:3(9Z,12Z,15Z)) (SMP22829); De Novo Triacylglycerol Biosynthesis TG(20:1(11Z)/18:3(6Z,9Z,12Z)/18:4(6Z,9Z,12Z,15Z)) (SMP22830); De Novo Triacylglycerol Biosynthesis TG(20:1(11Z)/18:3(6Z,9Z,12Z)/20:1(11Z)) (SMP22819); De Novo Triacylglycerol Biosynthesis TG(20:1(11Z)/18:3(6Z,9Z,12Z)/20:2(11Z,14Z)) (SMP34436); De Novo Triacylglycerol Biosynthesis TG(20:1(11Z)/18:3(6Z,9Z,12Z)/20:3(5Z,8Z,11Z)) (SMP22820); De Novo Triacylglycerol Biosynthesis TG(20:1(11Z)/18:3(6Z,9Z,12Z)/20:3(8Z,11Z,14Z)) (SMP34437); De Novo Triacylglycerol Biosynthesis TG(20:1(11Z)/18:3(6Z,9Z,12Z)/20:4(5Z,8Z,11Z,14Z)) (SMP22825); De Novo Triacylglycerol Biosynthesis TG(20:1(11Z)/18:3(6Z,9Z,12Z)/20:4(8Z,11Z,14Z,17Z)) (SMP22831); De Novo Triacylglycerol Biosynthesis TG(20:1(11Z)/18:3(6Z,9Z,12Z)/20:5(5Z,8Z,11Z,14Z,17Z)) (SMP22832); De Novo Triacylglycerol Biosynthesis TG(20:1(11Z)/18:3(6Z,9Z,12Z)/22:1(13Z)) (SMP22821); De Novo Triacylglycerol Biosynthesis TG(20:1(11Z)/18:3(6Z,9Z,12Z)/22:2(13Z,16Z)) (SMP22826); De Novo Triacylglycerol Biosynthesis TG(20:1(11Z)/18:3(6Z,9Z,12Z)/22:4(7Z,10Z,13Z,16Z)) (SMP22827); De Novo Triacylglycerol Biosynthesis TG(20:1(11Z)/18:3(6Z,9Z,12Z)/22:5(4Z,7Z,10Z,13Z,16Z)) (SMP22828); De Novo Triacylglycerol Biosynthesis TG(20:1(11Z)/18:3(6Z,9Z,12Z)/22:5(7Z,10Z,13Z,16Z,19Z)) (SMP22833); De Novo Triacylglycerol Biosynthesis TG(20:1(11Z)/18:3(6Z,9Z,12Z)/22:6(4Z,7Z,10Z,13Z,16Z,19Z)) (SMP22834); De Novo Triacylglycerol Biosynthesis TG(20:1(11Z)/18:3(6Z,9Z,12Z)/24:1(15Z)) (SMP22822); De Novo Triacylglycerol Biosynthesis TG(20:1(11Z)/18:3(9Z,12Z,15Z)/18:2(9Z,12Z)) (SMP22902); De Novo Triacylglycerol Biosynthesis TG(20:1(11Z)/18:3(9Z,12Z,15Z)/18:3(6Z,9Z,12Z)) (SMP22903); De Novo Triacylglycerol Biosynthesis TG(20:1(11Z)/18:3(9Z,12Z,15Z)/18:3(9Z,12Z,15Z)) (SMP22908); De Novo Triacylglycerol Biosynthesis TG(20:1(11Z)/18:3(9Z,12Z,15Z)/18:4(6Z,9Z,12Z,15Z)) (SMP22909); De Novo Triacylglycerol Biosynthesis TG(20:1(11Z)/18:3(9Z,12Z,15Z)/20:1(11Z)) (SMP22898); De Novo Triacylglycerol Biosynthesis TG(20:1(11Z)/18:3(9Z,12Z,15Z)/20:2(11Z,14Z)) (SMP34438); De Novo Triacylglycerol Biosynthesis TG(20:1(11Z)/18:3(9Z,12Z,15Z)/20:3(5Z,8Z,11Z)) (SMP22899); De Novo Triacylglycerol Biosynthesis TG(20:1(11Z)/18:3(9Z,12Z,15Z)/20:3(8Z,11Z,14Z)) (SMP34439); De Novo Triacylglycerol Biosynthesis TG(20:1(11Z)/18:3(9Z,12Z,15Z)/20:4(5Z,8Z,11Z,14Z)) (SMP22904); De Novo Triacylglycerol Biosynthesis TG(20:1(11Z)/18:3(9Z,12Z,15Z)/20:4(8Z,11Z,14Z,17Z)) (SMP22910); De Novo Triacylglycerol Biosynthesis TG(20:1(11Z)/18:3(9Z,12Z,15Z)/20:5(5Z,8Z,11Z,14Z,17Z)) (SMP22911); De Novo Triacylglycerol Biosynthesis TG(20:1(11Z)/18:3(9Z,12Z,15Z)/22:1(13Z)) (SMP22900); De Novo Triacylglycerol Biosynthesis TG(20:1(11Z)/18:3(9Z,12Z,15Z)/22:2(13Z,16Z)) (SMP22905); De Novo Triacylglycerol Biosynthesis TG(20:1(11Z)/18:3(9Z,12Z,15Z)/22:4(7Z,10Z,13Z,16Z)) (SMP22906); De Novo Triacylglycerol Biosynthesis TG(20:1(11Z)/18:3(9Z,12Z,15Z)/22:5(4Z,7Z,10Z,13Z,16Z)) (SMP22907); De Novo Triacylglycerol Biosynthesis TG(20:1(11Z)/18:3(9Z,12Z,15Z)/22:5(7Z,10Z,13Z,16Z,19Z)) (SMP22912); De Novo Triacylglycerol Biosynthesis TG(20:1(11Z)/18:3(9Z,12Z,15Z)/22:6(4Z,7Z,10Z,13Z,16Z,19Z)) (SMP22913); De Novo Triacylglycerol Biosynthesis TG(20:1(11Z)/18:3(9Z,12Z,15Z)/24:1(15Z)) (SMP22901); De Novo Triacylglycerol Biosynthesis TG(20:1(11Z)/18:4(6Z,9Z,12Z,15Z)/18:2(9Z,12Z)) (SMP22918); De Novo Triacylglycerol Biosynthesis TG(20:1(11Z)/18:4(6Z,9Z,12Z,15Z)/18:3(6Z,9Z,12Z)) (SMP22919); De Novo Triacylglycerol Biosynthesis TG(20:1(11Z)/18:4(6Z,9Z,12Z,15Z)/18:3(9Z,12Z,15Z)) (SMP22924); De Novo Triacylglycerol Biosynthesis TG(20:1(11Z)/18:4(6Z,9Z,12Z,15Z)/18:4(6Z,9Z,12Z,15Z)) (SMP22925); De Novo Triacylglycerol Biosynthesis TG(20:1(11Z)/18:4(6Z,9Z,12Z,15Z)/20:1(11Z)) (SMP22914); De Novo Triacylglycerol Biosynthesis TG(20:1(11Z)/18:4(6Z,9Z,12Z,15Z)/20:2(11Z,14Z)) (SMP34440); De Novo Triacylglycerol Biosynthesis TG(20:1(11Z)/18:4(6Z,9Z,12Z,15Z)/20:3(5Z,8Z,11Z)) (SMP22915); De Novo Triacylglycerol Biosynthesis TG(20:1(11Z)/18:4(6Z,9Z,12Z,15Z)/20:3(8Z,11Z,14Z)) (SMP34441); De Novo Triacylglycerol Biosynthesis TG(20:1(11Z)/18:4(6Z,9Z,12Z,15Z)/20:4(5Z,8Z,11Z,14Z)) (SMP22920); De Novo Triacylglycerol Biosynthesis TG(20:1(11Z)/18:4(6Z,9Z,12Z,15Z)/20:4(8Z,11Z,14Z,17Z)) (SMP22926); De Novo Triacylglycerol Biosynthesis TG(20:1(11Z)/18:4(6Z,9Z,12Z,15Z)/20:5(5Z,8Z,11Z,14Z,17Z)) (SMP22927); De Novo Triacylglycerol Biosynthesis TG(20:1(11Z)/18:4(6Z,9Z,12Z,15Z)/22:1(13Z)) (SMP22916); De Novo Triacylglycerol Biosynthesis TG(20:1(11Z)/18:4(6Z,9Z,12Z,15Z)/22:2(13Z,16Z)) (SMP22921); De Novo Triacylglycerol Biosynthesis TG(20:1(11Z)/18:4(6Z,9Z,12Z,15Z)/22:4(7Z,10Z,13Z,16Z)) (SMP22922); De Novo Triacylglycerol Biosynthesis TG(20:1(11Z)/18:4(6Z,9Z,12Z,15Z)/22:5(4Z,7Z,10Z,13Z,16Z)) (SMP22923); De Novo Triacylglycerol Biosynthesis TG(20:1(11Z)/18:4(6Z,9Z,12Z,15Z)/22:5(7Z,10Z,13Z,16Z,19Z)) (SMP22928); De Novo Triacylglycerol Biosynthesis TG(20:1(11Z)/18:4(6Z,9Z,12Z,15Z)/22:6(4Z,7Z,10Z,13Z,16Z,19Z)) (SMP22929); De Novo Triacylglycerol Biosynthesis TG(20:1(11Z)/18:4(6Z,9Z,12Z,15Z)/24:1(15Z)) (SMP22917); De Novo Triacylglycerol Biosynthesis TG(20:1(11Z)/20:0/18:2(9Z,12Z)) (SMP22634); De Novo Triacylglycerol Biosynthesis TG(20:1(11Z)/20:0/18:3(6Z,9Z,12Z)) (SMP22635); De Novo Triacylglycerol Biosynthesis TG(20:1(11Z)/20:0/18:3(9Z,12Z,15Z)) (SMP22640); De Novo Triacylglycerol Biosynthesis TG(20:1(11Z)/20:0/18:4(6Z,9Z,12Z,15Z)) (SMP22641); De Novo Triacylglycerol Biosynthesis TG(20:1(11Z)/20:0/20:1(11Z)) (SMP22630); De Novo Triacylglycerol Biosynthesis TG(20:1(11Z)/20:0/20:2(11Z,14Z)) (SMP34442); De Novo Triacylglycerol Biosynthesis TG(20:1(11Z)/20:0/20:3(5Z,8Z,11Z)) (SMP22631); De Novo Triacylglycerol Biosynthesis TG(20:1(11Z)/20:0/20:3(8Z,11Z,14Z)) (SMP34443); De Novo Triacylglycerol Biosynthesis TG(20:1(11Z)/20:0/20:4(5Z,8Z,11Z,14Z)) (SMP22636); De Novo Triacylglycerol Biosynthesis TG(20:1(11Z)/20:0/20:4(8Z,11Z,14Z,17Z)) (SMP22642); De Novo Triacylglycerol Biosynthesis TG(20:1(11Z)/20:0/20:5(5Z,8Z,11Z,14Z,17Z)) (SMP22643); De Novo Triacylglycerol Biosynthesis TG(20:1(11Z)/20:0/22:1(13Z)) (SMP22632); De Novo Triacylglycerol Biosynthesis TG(20:1(11Z)/20:0/22:2(13Z,16Z)) (SMP22637); De Novo Triacylglycerol Biosynthesis TG(20:1(11Z)/20:0/22:4(7Z,10Z,13Z,16Z)) (SMP22638)